Terpenoid backbone biosynthesis in Erysipelotrichaceae bacterium 21 3
Subsystem of AGORA2 Erysipelotrichaceae bacterium 21 3, a genome-scale metabolic model of Erysipelotrichaceae bacterium 21 3, version 2.01. It holds 14 reactions and 8 genes.

- Glyceraldehyde 3-phosphate + H+ + Pyruvate → CO2 + 1-deoxy-D-xylulose 5-phosphate in the cytosol. 1-deoxy-D-xylulose 5-phosphate synthase (EC 4.1.3.37), encoded by HMPREF0982_RS00385.
- 1-deoxy-D-xylulose 5-phosphate + H+ + NADPH ⇌ 2-C-methyl-D-erythritol 4-phosphate + NADP+ in the cytosol. 1-deoxy-D-xylulose reductoisomerase, reversible (EC 1.1.1.267), encoded by HMPREF0982_RS00845.
- 2-C-methyl-D-erythritol 4-phosphate + CTP + H+ → 4-(cytidine 5-diphospho)-2-C-methyl-D-erythritol + Diphosphate in the cytosol. 2-C-methyl-D-erythritol 4-phosphate cytidylyltransferase (EC 2.7.7.60), encoded by HMPREF0982_RS17065.
- 4-(cytidine 5-diphospho)-2-C-methyl-D-erythritol + ATP → 2-phospho-4-(cytidine 5-diphospho)-2-C-methyl-D-erythritol + ADP + H+ in the cytosol. 4-(cytidine 5-diphospho)-2-C-methyl-D-erythritol kinase (EC 2.7.1.148), encoded by HMPREF0982_RS11675.
- 2-phospho-4-(cytidine 5-diphospho)-2-C-methyl-D-erythritol → 2-C-methyl-D-erythritol 2,4-cyclodiphosphate + CMP in the cytosol. 2-C-methyl-D-erythritol 2,4-cyclodiphosphate synthase (EC 4.6.1.12), encoded by HMPREF0982_RS10540.
- 2-C-methyl-D-erythritol 2,4-cyclodiphosphate + NADH → 1-hydroxy-2-methyl-2-(E)-butenyl 4-diphosphate + H2O + NAD+ in the cytosol. 2C-methyl-D-erythritol 2,4 cyclodiphosphate dehydratase (EC 1.17.7.1), encoded by HMPREF0982_RS00160.
- 1-hydroxy-2-methyl-2-(E)-butenyl 4-diphosphate + H+ + NADH → Dimethylallyl diphosphate + H2O + NAD+ in the cytosol. 1-hydroxy-2-methyl-2-(E)-butenyl 4-diphosphate reductase (dmpp) (EC 1.17.1.2), encoded by HMPREF0982_RS00140.
- 1-hydroxy-2-methyl-2-(E)-butenyl 4-diphosphate + H+ + NADPH ⇌ Dimethylallyl diphosphate + H2O + NADP+ in the cytosol. 4-hydroxy-3-methylbut-2-enyl diphosphate reductase (NADP), reversible (EC 1.17.1.2), encoded by HMPREF0982_RS00140.
- 1-hydroxy-2-methyl-2-(E)-butenyl 4-diphosphate + H+ + NADH → H2O + Isopentenyl diphosphate + NAD+ in the cytosol. 1-hydroxy-2-methyl-2-(E)-butenyl 4-diphosphate reductase (ipdp) (EC 1.17.1.2), encoded by HMPREF0982_RS00140.
- 2-trans,6-trans,10-trans-geranylgeranyl diphosphate(3-) + Isopentenyl diphosphate → all-trans-Pentaprenyl diphosphate + Diphosphate in the cytosol. geranylgeranyltranstransferase (EC 2.5.1.81), encoded by HMPREF0982_RS01745.
- Isopentenyl diphosphate + all-trans-Pentaprenyl diphosphate → all-trans-Hexaprenyl diphosphate + Diphosphate in the cytosol. trans-pentaprenyltranstransferase (EC 2.5.1.90), encoded by HMPREF0982_RS01745.
- all-trans-Hexaprenyl diphosphate + Isopentenyl diphosphate → all-trans-Heptaprenyl diphosphate + Diphosphate in the cytosol. trans-hexaprenyltranstransferase (EC 2.5.1.30), encoded by HMPREF0982_RS01745 and unknown gene.
- all-trans-Heptaprenyl diphosphate + Isopentenyl diphosphate → all-trans-Octaprenyl diphosphate + Diphosphate in the cytosol. all-trans-Heptaprenyltransferase (EC 2.5.1.90), no gene assigned.
- 1-hydroxy-2-methyl-2-(E)-butenyl 4-diphosphate + H+ + NADPH → H2O + Isopentenyl diphosphate + NADP+ in the cytosol. isopentenyl-diphosphateNAD(P)+ oxidoreductase (EC 1.17.1.2), encoded by HMPREF0982_RS00140.